AGORA2 Streptococcus pneumoniae 2071247: Vitamin B12 metabolism
Organism: Streptococcus pneumoniae 2071247
11 reactions and 1 gene.

1. adenosylcobyric acid synthase (glutamine-hydrolysing) (ADCYRS), EC 6.3.5.10
   Adenosyl cobyrinate diamide + 4 ATP + 4 L-glutamine + 4 H2O → adenosyl-cobyric acid + 4 ADP + 4 L-glutamate + 4 H+ + 4 phosphate  (cytosol)
   Genes: 914143.3.795.peg

2. Cobinamide adenyltransferase (CBIAT), EC 2.5.1.17
   ATP + Cobinamide + H+ ⇌ Adenosyl cobinamide + triphosphate(5-)  (cytosol)

3. Adenosyl cobinamide kinase (ADOCBIK), EC 2.7.1.156
   Adenosyl cobinamide + ATP → Adenosyl cobinamide phosphate + ADP + H+  (cytosol)

4. Adenosyl cobinamide phosphate guanyltransferase (ACBIPGT), EC 2.7.1.156
   Adenosyl cobinamide phosphate + GTP + H+ → Adenosine-GDP-cobinamide + Diphosphate  (cytosol)

5. Adenosylcobalamin 5-phosphate synthase (ADOCBLS), EC 3.1.3.73
   Adenosine-GDP-cobinamide + N1-(alpha-D-ribosyl)-5,6-dimethylbenzimidazole → Adenosylcobalamin + GMP + H+  (cytosol)

6. Oxygen Independent coproporphyrinogen-III oxidase (CPPPGO2), EC 1.3.99.22
   2 S-Adenosyl-L-methionine + Coproporphyrinogen III → 2 CO2 + 2 5-Deoxyadenosine + 2 L-methionine + Protoporphyrinogen IX  (cytosol)

7. protoporphyrinogen oxidase (anaerobic) (PPPGO3), EC 1.3.3.4
   3 Fumarate + Protoporphyrinogen IX → Protoporphyrin + 3 Succinate  (cytosol)

8. alpha-ribazole 5-phosphate phosphatase (RZ5PP), EC 3.1.3.-
   N1-(5-Phospho-alpha-D-ribosyl)-5,6-dimethylbenzimidazole + H2O → phosphate + N1-(alpha-D-ribosyl)-5,6-dimethylbenzimidazole  (cytosol)

9. uroporphyrinogen methyltransferase (UPP3MT), EC 2.1.1.107
   2 S-Adenosyl-L-methionine + Uroporphyrinogen III → 2 S-Adenosyl-L-homocysteine + dihydrosirohydrochlorin + H+  (cytosol)

10. sirohydrochlorin dehydrogenase (NAD) (SHCHD2), EC 1.3.1.76, 2.1.1.107
   dihydrosirohydrochlorin + NAD+ → H+ + NADH + sirohydrochlorin  (cytosol)

11. sirohydrochlorin ferrochelatase (SHCHF), EC 2.1.1.107, 1.3.1.76, 4.99.1.4
   Fe2+ + sirohydrochlorin → 3 H+ + Siroheme  (cytosol)